Urea cycle in Lactobacillus acidipiscis DSM 15836
Subsystem of AGORA2 Lactobacillus acidipiscis DSM 15836, a genome-scale metabolic model of Lactobacillus acidipiscis DSM 15836, version 2.01. It holds 5 reactions and 5 genes.
Reactions are grouped by the subsystem they have in other AGORA2 strains.

reaction | equation | compartment | EC | gene rule | PMID
Acetylornithine deacetylase, reversible | N(2)-acetyl-L-ornithine + H2O <-> Acetate + Ornithine | cytoplasm | 3.5.1.14, 3.5.1.16 | FC65_RS02995 or FC65_RS08680 | -
ornithine carbamoyltransferase | Carbamoyl phosphate + Ornithine <-> L-citrulline + H+ + phosphate | cytoplasm | 2.1.3.3 | FC65_RS04310 | -
Ornithine Decarboxylase | H+ + Ornithine -> CO2 + Putrescine | cytoplasm | 4.1.1.17 | FC65_RS05440 | -
Arginase | L-arginine + H2O -> Ornithine + Urea | cytoplasm | 3.5.3.1 | FC65_RS09415 | -
L-Glutamate 5-Semialdehyde Dehydratase (Spontaneous) | L-Glutamate 5-semialdehyde -> 1-Pyrroline-5-carboxylate + H2O + H+ | cytoplasm | - | - | -